A KEGG organism pathway
Organism: Actinoplanes sp. L3-i22 (Prokaryotes > Bacteria > Actinomycetota > Actinoplanes)
Derived from the reference map by orthology, which does not show that the pathway is active here.
Only part of this genome's gene assignments is listed here.

## Reactions
- 2-Hydroxy-2,4-pentadienoate => 4-Hydroxy-2-oxopentanoate. 2-Hydroxy-2,4-pentadienoate + H2O <=> 4-Hydroxy-2-oxopentanoate (R02601, EC 4.2.1.80). Catalysed by 2-keto-4-pentenoate hydratase: L3i22_084540.
- 4-Hydroxy-2-oxopentanoate => Pyruvate + Acetaldehyde. Acetaldehyde + Pyruvate <=> 4-Hydroxy-2-oxopentanoate (R00750, EC 4.1.3.39). Catalysed by 4-hydroxy 2-oxovalerate aldolase: L3i22_084520.
- Acetaldehyde => Acetyl-CoA. Acetaldehyde + CoA + NAD+ <=> Acetyl-CoA + NADH + H+ (R00228, EC 1.2.1.10). Catalysed by acetaldehyde dehydrogenase: mhpF (L3i22_084530).

The pathway described above: Dioxin degradation - Actinoplanes sp. L3-i22
KEGG pathway actl00621
Class: Metabolism > Xenobiotics biodegradation and metabolism
